One carbon pool by folate in Helcococcus kunzii
Subsystem of 40091.23 (emmamglass/Bacterial_Pathogens_GENRE_Database), a genome-scale metabolic model of Helcococcus kunzii. It holds 16 reactions and 11 genes.
The model file names no subsystems; reactions are grouped by the subsystem or pathway that their identifiers have in BiGG, VMH, KEGG or MetaCyc, so a group may be only a fragment of its pathway.
The model names genes by KEGG entries, such as acf:AciM339_1462. These are probably homologs, not this organism's own genes.

1. 5-Formyltetrahydrofolate:L-glutamate N-formiminotransferase, EC 2.1.2.5
   5-Formyltetrahydrofolate + L-Glutamate => N-Formyl-L-glutamate + H+ + Tetrahydrofolate  (cytosol)
   Genes: acf:AciM339_1462

2. 10-Formyltetrahydrofolate:L-methionyl-tRNA N-formyltransferase, EC 2.1.2.9
   10-Formyltetrahydrofolate + L-Methionyl-tRNA <=> N-Formylmethionyl-tRNA + H+ + Tetrahydrofolate  (cytosol)
   Genes: tmr:Tmar_0918 or fma:FMG_0662 or srg:XF24_00311

3. N2-Formyl-N1-(5-phospho-D-ribosyl)glycinamide formyltransferase, EC 2.1.2.2
   N-Formyl-GAR + 2 H+ + Tetrahydrofolate <=> H2O + 5-10-Methenyltetrahydrofolate + GAR  (cytosol)
   Genes: gsa:FOC50_00075

4. 5-Formiminotetrahydrofolate ammonia-lyase (cyclizing), EC 4.3.1.4
   5-Formiminotetrahydrofolate + 2 H+ <=> 5-10-Methenyltetrahydrofolate + NH3  (cytosol)
   Genes: acf:AciM339_1462

5. Methenyltetrahydrofolate Cyclohydrolase, EC 3.5.4.9
   H+ + 10-Formyltetrahydrofolate <=> H2O + 5-10-Methenyltetrahydrofolate  (cytosol)
   Genes: skl:C7J89_10405

6. Methylenetetrahydrofolate Dehydrogenase (Nadp+), EC 1.5.1.5
   NADPH + 5-10-Methenyltetrahydrofolate <=> NADP + 5-10-Methylenetetrahydrofolate  (cytosol)
   Genes: skl:C7J89_10405

7. 5-Methyltetrahydrofolate:Nad+ Oxidoreductase, EC 1.5.1.20
   NADH + H+ + 5-10-Methylenetetrahydrofolate <=> 5-Methyltetrahydrofolate + NAD  (cytosol)
   Genes: bbar:RHAL1_02630

8. 5,10-methylenetetrahydrofolate reductase (FADH)-(NADP), EC 1.5.1.20
   NADPH + H+ + 5-10-Methylenetetrahydrofolate <=> NADP + 5-Methyltetrahydrofolate  (cytosol)
   Genes: bbar:RHAL1_02630

9. Formate--Tetrahydrofolate Ligase, EC 6.3.4.3
   ATP + Formate + Tetrahydrofolate <=> ADP + Phosphate + 10-Formyltetrahydrofolate  (cytosol)
   Genes: gsa:FOC50_00055 or asac:ATHSA_0965

10. 5,6,7,8-Tetrahydrofolate:Nadp+ Oxidoreductase, EC 1.5.1.3
   Folate + 2 NADPH + 2 H+ <=> 2 NADP + Tetrahydrofolate  (cytosol)
   Genes: pmic:NW74_06220

11. 5,6,7,8-tetrahydrofolate:NADP+ oxidoreductase, EC 1.5.1.3
   NADP + Tetrahydrofolate <=> NADPH + H+ + Dihydrofolate  (cytosol)
   Genes: pmic:NW74_06220

12. Dihydrofolate:NAD+ oxidoreductase, EC 1.5.1.3
   NAD + Dihydrofolate <=> NADH + H+ + Folate  (cytosol)
   Genes: pmic:NW74_06220

13. 5,6,7,8-Tetrahydrofolate:NAD+ oxidoreductase, EC 1.5.1.3
   2 NAD + Tetrahydrofolate <=> 2 NADH + 2 H+ + Folate  (cytosol)
   Genes: pmic:NW74_06220

14. Dihydrofolate:NADP+ oxidoreductase, EC 1.5.1.3
   NADP + Dihydrofolate <=> NADPH + H+ + Folate  (cytosol)
   Genes: pmic:NW74_06220

15. 5,6,7,8-Tetrahydrofolate:NAD+ oxidoreductase, EC 1.5.1.3
   NADH + H+ + Dihydrofolate <=> NAD + Tetrahydrofolate  (cytosol)
   Genes: pmic:NW74_06220

16. 5-Formyltetrahydrofolate Cyclo-Ligase, EC 6.3.3.2
   ATP + 5-Formyltetrahydrofolate => ADP + Phosphate + 5-10-Methenyltetrahydrofolate  (cytosol)
   Genes: cbv:U729_1444